One subsystem of AGORA2 Escherichia coli NE037, a genome-scale metabolic model of Escherichia coli NE037, version 2.01: 24 reactions and 21 genes.

1. S-Adenosyl-L-methionine:zymosterol C-methyltransferase
   S-Adenosyl-L-methionine + zymosterol <=> S-Adenosyl-L-homocysteine + Fecosterol + H+  (cytosol)
   Genes: BE98_RS21405 or WP_000816232.1

2. S-Adenosyl-L-methionine: Cycloartenol Methyltransferase
   S-Adenosyl-L-methionine + Cycloartenol <=> 24-Methylenecycloartanol + S-Adenosyl-L-homocysteine + H+  (cytosol)
   Genes: WP_000816232.1 or BE98_RS21405

3. S-Adenosyl-L-methionine:cytochrome-c-L-lysine N6-methyltransferase
   Protein N6,N6-dimethyl-L-lysine + S-Adenosyl-L-methionine <=> Protein N6,N6,N6-trimethyl-L-lysine + S-Adenosyl-L-homocysteine  (cytosol)
   Genes: BE98_RS18305

4. S-Adenosyl-L-methionine:calmodulin-L-lysine N6-methyltransferase
   S-Adenosyl-L-methionine + Calmodulin L-lysine <=> S-Adenosyl-L-homocysteine + Calmodulin N6-methyl-L-lysine + H+  (cytosol)
   Genes: BE98_RS18305

5. S-adenosyl-L-methionine:16-methoxy-2,3-dihydro-3-hydroxytabersonine N-methyltransferase
   16-Methoxy-2,3-dihydro-3-hydroxytabersonine + S-Adenosyl-L-methionine <=> S-Adenosyl-L-homocysteine + Deacetoxyvindoline + H+  (cytosol)
   Genes: BE98_RS02120 or WP_000805473.1

6. S-Adenosyl-L-methionine:5,7,4-trihydroxyflavone 4-O-methyltransferase
   S-Adenosyl-L-methionine + Apigenin <=> Acacetin + S-Adenosyl-L-homocysteine + H+  (cytosol)
   Genes: WP_000098902.1 or BE98_RS14300

7. hydroxycinnamoyl-CoA:anthocyanidin 3,5-diglucoside 5-O-glucoside-6-O-hydroxycinnamoyltransferase
   Caffeoyl-CoA + Pelargonidin 3,5-di-beta-D-glucoside <=> CoA + H+ + Pelargonidin 3-glucoside 5-caffeoylglucoside  (cytosol)
   Genes: BE98_RS26610

8. hydroxycinnamoyl-CoA:anthocyanidin 3,5-diglucoside 5-O-glucoside-6-O-hydroxycinnamoyltransferase
   Caffeoyl-CoA + Delphinidin 3,5-diglucoside <=> CoA + Delphinidin 3-glucoside 5-caffoyl-glucoside + H+  (cytosol)
   Genes: BE98_RS26610

9. hydroxycinnamoyl-CoA:anthocyanidin 3,5-diglucoside 5-O-glucoside-6-O-hydroxycinnamoyltransferase
   4-coumaroyl-CoA(4-) + Pelargonidin 3,5-di-beta-D-glucoside <=> Pelargonidin 3-O-beta-D-glucoside 5-O-(6-coumaroyl-beta-D-glucoside) + CoA  (cytosol)
   Genes: BE98_RS26610

10. hydroxycinnamoyl-CoA:anthocyanidin 3,5-diglucoside 5-O-glucoside-6-O-hydroxycinnamoyltransferase
   4-coumaroyl-CoA(4-) + Delphinidin 3,5-diglucoside <=> Delphinidin 3-O-beta-D-glucoside 5-O-(6-coumaroyl-beta-D-glucoside) + CoA  (cytosol)
   Genes: BE98_RS26610

11. hydroxycinnamoyl-CoA:anthocyanidin 3,5-diglucoside 5-O-glucoside-6-O-hydroxycinnamoyltransferase
   Caffeoyl-CoA + Cyanin <=> Cyanidin 3-glucoside 5-caffeoylglucoside + CoA + H+  (cytosol)
   Genes: BE98_RS26610

12. hydroxycinnamoyl-CoA:anthocyanidin 3,5-diglucoside 5-O-glucoside-6-O-hydroxycinnamoyltransferase
   4-coumaroyl-CoA(4-) + Cyanin <=> Cyanidin 3-O-beta-D-glucoside 5-O-(6-coumaroyl-beta-D-glucoside) + CoA  (cytosol)
   Genes: BE98_RS26610

13. Kievitone-hydrate hydro-lyase
   Kievitone hydrate <=> H2O + Kievitone  (cytosol)
   Genes: BE98_RS11965

14. 4-Methylumbelliferyl-acetate acylhydrolase
   4-Methylumbelliferyl acetate + H2O <=> Acetate + H+ + Hymecromone  (cytosol)
   Genes: WP_000801803.1 or BE98_RS04435

15. Malonyl-CoA:anthranilate N-malonyltransferase
   anthranilate + Malonyl-CoA <=> CoA + N-Malonylanthranilate  (cytosol)
   Genes: WP_001186649.1 or BE98_RS02275

16. (R)-mandelate:NAD+ 2-oxidoreductase
   NAD+ + (R)-Mandelate <=> Benzoylformate + H+ + NADH  (cytosol)
   Genes: BE98_RS24535 or WP_000799956.1

17. Orsellinate carboxy-lyase
   H+ + Orsellinate <=> CO2 + Orcinol  (cytosol)
   Genes: WP_000863205.1

18. quercetin:oxygen 2,3-oxidoreductase (decyclizing)
   O2 + Quercetin <=> 2-Protocatechoylphloroglucinolcarboxylate + carbon monoxide  (cytosol)
   Genes: WP_000639806.1

19. (R)-(+)-Citronellal:NAD+ Oxidoreductase
   H2O + NAD+ + (R)-(+)-Citronellal <=> Citronellate + 2 H+ + NADH  (cytosol)
   Genes: WP_000799956.1 or BE98_RS24535

20. (S)-(-)-Citronellal:NAD+ Oxidoreductase
   H2O + NAD+ + (S)-3,7-Dimethyloct-6-enal <=> Citronellate + 2 H+ + NADH  (cytosol)
   Genes: BE98_RS24535 or WP_000799956.1

21. thiomorpholine-3-carboxylate:NADP+ 5,6-oxidoreductase
   NADP+ + Thiomorpholine 3-carboxylate <=> 3,4-Dehydrothiomorpholine-3-carboxylate + H+ + NADPH  (cytosol)
   Genes: BE98_RS07230 or WP_001028088.1

22. thiomorpholine-3-carboxylate:NAD+ 5,6-oxidoreductase
   NAD+ + Thiomorpholine 3-carboxylate <=> 3,4-Dehydrothiomorpholine-3-carboxylate + H+ + NADH  (cytosol)
   Genes: WP_001028088.1 or BE98_RS07230

23. violaxanthin-neoxanthin isomerase (epoxide-opening)
   Violaxanthin <=> Neoxanthin  (cytosol)
   Genes: BE98_RS05830 or BE98_RS01375

24. violaxanthin-neoxanthin isomerase (epoxide-opening)
   9-cis-Neoxanthin <=> 9-cis-Violaxanthin  (cytosol)
   Genes: BE98_RS01375 or BE98_RS05830

Subsystem: Flavonoid, isoflavonoid, and polyphenol metabolism